Fatty acid synthesis in an organism or community that the file does not name
Subsystem of SRR9206077.asm1 (Gibbons-Lab/2021_microbiome_course_data), a genome-scale metabolic model of an organism or community that the file does not name. It holds 4 reactions and 7 genes.
The model file names no subsystems; reactions are grouped by the subsystem or pathway that their identifiers have in BiGG, VMH, KEGG or MetaCyc, so a group may be only a fragment of its pathway.

- Dodecanoyl-ACP (n-C12:0ACP) + 2 H+ + Malonyl-[acyl-carrier protein] + NADPH -> Acyl carrier protein + CO2 + H2O + NADP+ + Cis-tetradec-7-enoyl-[acyl-carrier protein] (n-C14:1) in the cytosol. Fatty acid biosynthesis (n-C14:1), encoded by (k141_105_32 and k141_110_60 and k141_29_70 and k141_43_288 and k141_91_44) or (k141_110_60 and k141_147_24 and k141_29_70 and k141_43_288 and k141_91_44). MetaNetX MNXR99417.
- Acetyl-CoA + 23 H+ + 8 Malonyl CoA + 16 NADPH -> 8 CO2 + 9 CoA + 7 H2O + 16 NADP+ + Octadecanoate (n-C18:0) in the cytosol. B-ketoacyl synthetase (octadecanoate) (EC 2.3.1.41), encoded by (k141_110_60 and k141_147_24 and k141_43_288 and k141_73_3) or (k141_110_60 and k141_147_24 and k141_29_70 and k141_43_288 and k141_73_3). MetaNetX MNXR100911.
- Acetyl-CoA + 22 H+ + 8 Malonyl CoA + 15 NADPH -> 8 CO2 + 9 CoA + 7 H2O + 15 NADP+ + Octadecenoate (n-C18:1) in the cytosol. B-ketoacyl synthetase (n-C18:1), encoded by (k141_110_60 and k141_147_24 and k141_43_288 and k141_73_3) or (k141_110_60 and k141_147_24 and k141_29_70 and k141_43_288 and k141_73_3). MetaNetX MNXR100915.
- Acetyl-CoA + 19 H+ + 7 Malonyl CoA + 13 NADPH -> 7 CO2 + 8 CoA + 6 H2O + Hexadecenoate (n-C16:1) + 13 NADP+ in the cytosol. B-ketoacyl synthetase (n-C16:1), encoded by (k141_110_60 and k141_147_24 and k141_43_288 and k141_73_3) or (k141_110_60 and k141_147_24 and k141_29_70 and k141_43_288 and k141_73_3). MetaNetX MNXR100923.